One subsystem of S70_minglc_871_04-11-2021 (andreas-wagner-uzh/community-assembly-2022), a genome-scale metabolic model of an organism or community that the file does not name: 5 reactions.
The model file names no subsystems; reactions are grouped by the subsystem or pathway that their identifiers have in BiGG, VMH, KEGG or MetaCyc, so a group may be only a fragment of its pathway.

reaction | equation | compartment | EC | gene rule | PMID
S-Adenosyl-L-methionine:3,4-dihydroxy-trans-cinnamate | S-Adenosyl-L-methionine + Caffeate => S-Adenosyl-homocysteine + Ferulate | cytosol | - | - | -
2-Aminomuconate aminohydrolase | NADPH + H+ + Sinapoyl-CoA => NADP + CoA + Sinapaldehyde | cytosol | - | - | -
sinapoyl aldehyde:NADP oxidoreductase | H2O + NADP + Sinapaldehyde => NADPH + H+ + Sinapate | cytosol | - | - | -
trans-Cinnamate:CoA ligase (AMP-forming) | ATP + CoA + cinnm => PPi + AMP + Cinnamoyl-CoA | cytosol | - | - | -
3,4-Dihydroxy-trans-cinnamate:CoA ligase (AMP-forming) | ATP + CoA + Caffeate => PPi + AMP + Caffeoyl-CoA | cytosol | - | - | -

Subsystem: Phenylpropanoid biosynthesis